Phenylobacterium-zucineum (paromita98/RECONSTRUCTION-OF-GENOME-SCALE-METABOLIC-MODEL): methylglyoxal degradation III
Organism: Phenylobacterium zucineum
26 reactions.

1. Glycerol:NAD+ oxidoreductase, EC 1.1.1.1
   NAD + Glycerol <=> H+ + NADH + D-Glyceraldehyde  (cytosol)

2. Glycerol:NADP+ oxidoreductase, EC 1.1.1.21, 1.1.1.139
   NADP + Glycerol <=> H+ + NADPH + D-Glyceraldehyde  (cytosol)

3. Xylitol:NADP+ oxidoreductase, EC 1.1.1.21, 1.1.1.139
   NADP + Xylitol <=> H+ + NADPH + Xylose  (cytosol)

4. L-Arabitol:NAD+ 1-oxidoreductase, EC 1.1.1.21, 1.1.1.139
   NAD + L-Lyxitol <=> H+ + NADH + L-Arabinose  (cytosol)

5. L-Arabitol:NADP+ 1-oxidoreductase, EC 1.1.1.21, 1.1.1.139
   NADP + L-Lyxitol <=> H+ + NADPH + L-Arabinose  (cytosol)

6. D-Glucitol:NADP+ 1-oxidoreductase, EC 1.1.1.21, 1.1.1.139
   NADP + Sorbitol <=> H+ + D-Glucose + NADPH  (cytosol)

7. Propane-1,2-diol:NAD+ 1-oxidoreductase, EC 1.1.1.21, 1.1.1.139
   NADP + 1,2-Propanediol <=> H+ + NADPH + Lactaldehyde  (cytosol)

8. Lactaldehyde:NAD+ 1-oxidoreductase, EC 1.1.1.21, 1.1.1.139
   NAD + Lactaldehyde <=> H+ + NADH + 2-Oxopropanal  (cytosol)

9. (R)-Lactaldehyde:NAD+ oxidoreductase, EC 1.1.1.21, 1.1.1.139
   NAD + D-Lactaldehyde <=> H+ + NADH + 2-Oxopropanal  (cytosol)

10. Lactaldehyde:NAD+ 1-oxidoreductase, EC 1.1.1.21, 1.1.1.139
   NAD + L-Lactaldehyde <=> H+ + NADH + 2-Oxopropanal  (cytosol)

11. Alditol:NAD+ 1-oxidoreductase, EC 1.1.1.21, 1.1.1.139
   NAD + Alditol <=> H+ + NADH + Aldose  (cytosol)

12. Alditol:NADP+ 1-oxidoreductase, EC 1.1.1.21, 1.1.1.139
   NADP + Alditol <=> H+ + NADPH + Aldose  (cytosol)

13. galactitol:NAD+ 1-oxidoreductase, EC 1.1.1.21, 1.1.1.139
   H+ + NADH + Galactose <=> NAD + Dulcose  (cytosol)

14. galactitol:NADP+ 1-oxidoreductase, EC 1.1.1.21, 1.1.1.139
   H+ + NADPH + Galactose <=> NADP + Dulcose  (cytosol)

15. galactitol:NAD+ 1-oxidoreductase, EC 1.1.1.21, 1.1.1.139
   H+ + NADH + beta D-Galactose <=> NAD + Dulcose  (cytosol)

16. galactitol:NAD+ 1-oxidoreductase, EC 1.1.1.21, 1.1.1.139
   H+ + NADH + alpha-D-Galactose <=> NAD + Dulcose  (cytosol)

17. galactitol:NADP+ 1-oxidoreductase, EC 1.1.1.21, 1.1.1.139
   H+ + NADPH + beta D-Galactose <=> NADP + Dulcose  (cytosol)

18. galactitol:NADP+ 1-oxidoreductase, EC 1.1.1.21, 1.1.1.139
   H+ + NADPH + alpha-D-Galactose <=> NADP + Dulcose  (cytosol)

19. xylitol:NADP+ oxidoreductase, EC 1.1.1.21, 1.1.1.139
   NADP + Xylitol <=> H+ + NADPH + alpha-D-Xylose  (cytosol)

20. xylitol:NADP+ oxidoreductase, EC 1.1.1.21, 1.1.1.139
   NADP + Xylitol <=> H+ + NADPH + beta-D-Xylose  (cytosol)

21. L-Arabitol:NAD+ 1-oxidoreductase, EC 1.1.1.21, 1.1.1.139
   NAD + L-Lyxitol <=> H+ + NADH + beta-L-Arabinose  (cytosol)

22. L-Arabitol:NADP+ 1-oxidoreductase, EC 1.1.1.21, 1.1.1.139
   NADP + L-Lyxitol <=> H+ + NADPH + beta-L-Arabinose  (cytosol)

23. L-Arabitol:NAD+ 1-oxidoreductase, EC 1.1.1.21, 1.1.1.139
   NAD + L-Lyxitol <=> H+ + NADH + alpha-L-Arabinose  (cytosol)

24. L-Arabitol:NADP+ 1-oxidoreductase, EC 1.1.1.21, 1.1.1.139
   NADP + L-Lyxitol <=> H+ + NADPH + alpha-L-Arabinose  (cytosol)

25. Propane-1,2-diol:NAD+ 1-oxidoreductase, EC 1.1.1.21, 1.1.1.139
   NADP + (2S)-propane-1,2-diol <=> H+ + NADPH + L-Lactaldehyde  (cytosol)

26. Propane-1,2-diol:NAD+ 1-oxidoreductase, EC 1.1.1.21, 1.1.1.139
   NADP + (R)-1,2-Propanediol <=> H+ + NADPH + D-Lactaldehyde  (cytosol)